Phosphatidylethanolamine Biosynthesis PE(20:4(5Z,8Z,11Z,14Z)-OH(18R)/16:0) (SMP0127453, PW129072)

Organism: Homo sapiens
Category: Metabolic

Summary
Phosphatidylethanolamines (PE) are a class of phospholipids that incorporate a phosphoric acid headgroup into a diacylglycerol backbone. They are the second most abundant phospholipid in eukaryotic cell membranes, and contrary to phosphatidylcholine, it is concentrated with phosphatidylserine in the cell membrane's inner leaflet. In Homo sapiens, there exist two phosphatidylethanolamine biosynthesis pathways. In the visualization, all enzymes that are dark green in colour are membrane-localized. The first pathway synthesizes phosphatidylethanolamine from ethanolamine via the Kennedy pathway. First, the cytosol-localized enzyme choline/ethanolamine kinase catalyzes the conversion of choline into phosphocholine. Second, choline-phosphate cytidylyltransferase, localized to the endoplasmic reticulum membrane, catalyzes the conversion of phosphocholine to CDP-choline. Last, choline/ethanolaminephosphotransferase catalyzes phosphatidylcholine biosynthesis from CDP-choline. It requires either magnesium or manganese ions as cofactors. Phosphatidylethanolamine is also synthesized from phosphatidylserine at the mitochondrial inner membrane by phosphatidylserine decarboxylase. Phosphatidylserine, itself, is synthesized using a base-exchange reaction with phosphatidylcholine. This reaction is catalyzed by phosphatidylserine synthase which is located in the endoplasmic reticulum membrane.

Reactions among these elements
1. Ethanolamine + Adenosine triphosphate => O-Phosphoethanolamine + Adenosine diphosphate + Hydrogen Ion; catalyst: Choline/ethanolamine kinase (CHKA)
2. Cytidine triphosphate + O-Phosphoethanolamine => Pyrophosphate + CDP-ethanolamine; catalyst: Ethanolamine-phosphate cytidylyltransferase (PCYT2)

Proteins
Choline/ethanolamine kinase (CHKB, Q9Y259); Ethanolamine-phosphate cytidylyltransferase (PCYT2, Q99447); PhosphatidylSerine SYnthase; Choline/EthanolaminePhosphoTransferase

Genes in the diagram
CHKA, PTDSS1, PISD, CEPT1

Metabolites
Adenosine diphosphate; Adenosine triphosphate; Carbon dioxide; CDP-ethanolamine; Choline; Cytidine monophosphate; Cytidine triphosphate; Ethanolamine; Hydrogen Ion; L-Serine; O-Phosphoethanolamine; Phosphatidylcholine; Pyrophosphate

References
PMID 22791820, PMID 10893425, PMID 19915674, PMID 1618328, PMID 16554811, PMID 15489334, PMID 9083101, PMID 14702039